Lahtvee2016 - Automatically generated model for S. cerevisiae - temp38_3 (BioModels MODEL1511100030): Nucleotide Salvage Pathway
Organism: Saccharomyces cerevisiae
13 reactions.

reaction | equation | compartment | EC | gene rule | PMID
r0395: nucleoside-diphosphatase (GDP) | GDP + H2O => GMP + phosphate | cytosol | - | - | -
r0436: nucleoside-diphosphatase (UDP) | UDP + H2O => UMP + phosphate | cytosol | - | - | -
r0431: 5'-nucleotidase (UMP) | UMP + H2O => uridine + phosphate | cytosol | - | - | -
r0389: 5'-nucleotidase (IMP) | IMP + H2O => inosine + phosphate | cytosol | - | - | -
r258_OLD: ATP diphosphohydrolase | ATP + 2 H2O => AMP + 2 phosphate | cytosol | - | - | -
r0430: 5'-nucleotidase (CMP) | CMP + H2O => cytidine + phosphate | cytosol | - | - | -
r701_OLD: GTP diphosphohydrolase | GTP + 2 H2O => GMP + 2 phosphate | cytosol | - | - | -
r917_OLD: nucleoside-diphosphatase (ADP) | ADP + H2O => AMP + phosphate | cytosol | - | - | -
r1146_OLD: ribonucleoside-triphosphate reductase (ATP) | ATP + reduced thioredoxin => dATP + H2O + oxidized thioredoxin | cytosol | - | - | -
r1147b_OLD: ribonucleoside-triphosphate reductase (GTP) | GTP + reduced thioredoxin <=> dGTP + H2O + oxidized thioredoxin | cytosol | - | - | -
r1148_OLD: ribonucleoside-triphosphate reductase (CTP) | CTP + reduced thioredoxin <=> dCTP + H2O + oxidized thioredoxin | cytosol | - | - | -
r1149_OLD: ribonucleoside-triphosphate reductase (UTP) | dUTP + H2O + oxidized thioredoxin => UTP + reduced thioredoxin | cytosol | - | - | -
r1297_OLD: UTP diphosphohydrolase | UTP + 2 H2O => UMP + 2 phosphate | cytosol | - | - | -